Cardiolipin Biosynthesis CL(i-13:0/18:2(9Z,11Z)/a-21:0/i-17:0) (SMP0055021, PW055929)

Organism: Homo sapiens
Category: Disease

Summary:
Cardiolipin (CL) is an important component of the inner mitochondrial membrane where it constitutes about 20% of the total lipid composition. It is essential for the optimal function of numerous enzymes that are involved in mitochondrial energy metabolism. (Wikipedia) Cardiolipin biosynthesis occurs mainly in the mitochondria, but there also exists an alternative synthesis route for CDP-diacylglycerol that takes place in the endoplasmic reticulum. This second route may supplement this pathway. All membrane-localized enzymes are coloured dark green in the image. First, dihydroxyacetone phosphate (or glycerone phosphate) from glycolysis is used by the cytosolic enzyme glycerol-3-phosphate dehydrogenase [NAD(+)] to synthesize sn-glycerol 3-phosphate. Second, the mitochondrial outer membrane enzyme glycerol-3-phosphate acyltransferase esterifies an acyl-group to the sn-1 position of sn-glycerol 3-phosphate to form 1-acyl-sn-glycerol 3-phosphate (lysophosphatidic acid or LPA). Third, the enzyme 1-acyl-sn-glycerol-3-phosphate acyltransferase converts LPA into phosphatidic acid (PA or 1,2-diacyl-sn-glycerol 3-phosphate) by esterifying an acyl-group to the sn-2 position of the glycerol backbone. PA is then transferred to the inner mitochondrial membrane to continue cardiolipin synthesis. Fourth, magnesium-dependent phosphatidate cytidylyltransferase catalyzes the conversion of PA into CDP-diacylglycerol. Fifth, CDP-diacylglycerol--glycerol-3-phosphate 3-phosphatidyltransferase synthesizes phosphatidylglycerophosphate (PGP). Sixth, phosphatidylglycerophosphatase and protein-tyrosine phosphatase dephosphorylates PGP to form phosphatidylglycerol (PG). Last, cardiolipin synthase catalyzes the synthesis of cardiolipin by transferring a phosphatidyl group from a second CDP-diacylglycerol to PG. It requires a divalent metal cation cofactor. Newly synthesized cardiolipins undergo remodeling, a process carried out by the enzyme tafazzin. A mutated tafazzin gene disrupts this post-synthetic remodeling and causes Barth syndrome (BTHS), an X-linked human disease (PMID: 16973164). BTHS patients seem to lack acyl specificity and consequently, many potential cardiolipin species can exist (PMID: 16226238).

Proteins:
Phosphatidate cytidylyltransferase 2 (CDS2, O95674); Cardiolipin synthase (CRLS1, Q9UJA2); CDP-diacylglycerol--glycerol-3-phosphate 3-phosphatidyltransferase, mitochondrial (PGS1, Q32NB8); Glycerol-3-phosphate acyltransferase 1, mitochondrial (GPAM, Q9HCL2); Glycerol-3-phosphate dehydrogenase [NAD(+)], cytoplasmic (GPD1, P21695); Phosphatidylglycerophosphatase and protein-tyrosine phosphatase 1 (PTPMT1, Q8WUK0); 1-acyl-sn-glycerol-3-phosphate acyltransferase epsilon (AGPAT5, Q9NUQ2)

Metabolites:
(9Z,11Z)-Octadecadienoyl-CoA; CDP-DG(a-21:0/i-17:0); CDP-DG(i-13:0/18:2(9Z,11Z)); CL(i-13:0/18:2(9Z,11Z)/a-21:0/i-17:0); Coenzyme A; Cytidine monophosphate; Cytidine triphosphate; Dihydroxyacetone phosphate; Glycerol 3-phosphate; Hydrogen Ion; Isotridecanoyl-CoA; LPA(i-13:0/0:0); NAD; NADH; PA(i-13:0/18:2(9Z,11Z)); PG(i-13:0/18:2(9Z,11Z)); PGP(i-13:0/18:2(9Z,11Z)); Phosphate; Pyrophosphate; Water

Reactions and transport:
1. NADH + Dihydroxyacetone phosphate + Hydrogen Ion => NAD + Glycerol 3-phosphate; catalyst: Glycerol-3-phosphate dehydrogenase [NAD(+)], cytoplasmic (GPD1)
2. Isotridecanoyl-CoA + Glycerol 3-phosphate => Coenzyme A + LPA(i-13:0/0:0); catalyst: Glycerol-3-phosphate acyltransferase 1, mitochondrial (GPAM)
3. LPA(i-13:0/0:0) + (9Z,11Z)-Octadecadienoyl-CoA => PA(i-13:0/18:2(9Z,11Z)) + Coenzyme A; catalyst: 1-acyl-sn-glycerol-3-phosphate acyltransferase epsilon (AGPAT5)
4. PA(i-13:0/18:2(9Z,11Z)) + Cytidine triphosphate => CDP-DG(i-13:0/18:2(9Z,11Z)) + Pyrophosphate; catalyst: Phosphatidate cytidylyltransferase 2 (CDS2); EC 2.7.7.41
5. CDP-DG(i-13:0/18:2(9Z,11Z)) + Glycerol 3-phosphate => Cytidine monophosphate + PGP(i-13:0/18:2(9Z,11Z)); catalyst: CDP-diacylglycerol--glycerol-3-phosphate 3-phosphatidyltransferase, mitochondrial (PGS1); EC 2.7.8.5
6. Water + PGP(i-13:0/18:2(9Z,11Z)) => PG(i-13:0/18:2(9Z,11Z)) + Phosphate; catalyst: Phosphatidylglycerophosphatase and protein-tyrosine phosphatase 1 (PTPMT1)
7. PG(i-13:0/18:2(9Z,11Z)) + CDP-DG(a-21:0/i-17:0) => Cytidine monophosphate + CL(i-13:0/18:2(9Z,11Z)/a-21:0/i-17:0); catalyst: Cardiolipin synthase (CRLS1)

Linked pathways:
Glycolysis via Dihydroxyacetone phosphate

References:
PMID 16678169, PMID 21173190, PMID 22409430, PMID 18238778, PMID 16460752, PMID 24549054, PMID 7772607, PMID 14702039, PMID 17974005